Methane metabolism in Lacticaseibacillus paracasei subsp. paracasei Lpp71
Subsystem of Lactobacillus paracasei subsp. paracasei Lpp71 (Tjmoutinho/Lactobacillus), a genome-scale metabolic model of Lacticaseibacillus paracasei subsp. paracasei Lpp71. It holds 3 reactions and 6 genes.
The model file names no subsystems; reactions are grouped by the subsystem or pathway that their identifiers have in BiGG, VMH, KEGG or MetaCyc, so a group may be only a fragment of its pathway.

reaction | equation | compartment | EC | gene rule | PMID
rxn03644_c: D-arabino-hex-3-ulose-6-phosphate isomerase | D-arabino-6-Phospho-hex-3-ulose ⇌ D-fructose-6-phosphate | cytosol | 5.3.1.27 | 1256207_._3_._peg_._1963 | -
rxn00545_c: ATP:D-fructose-6-phosphate 1-phosphotransferase | ATP + D-fructose-6-phosphate ⇌ ADP + H+ + D-fructose-1,6-bisphosphate | cytosol | 2.7.1.11 | 1256207_._3_._peg_._2367 or 1256207_._3_._peg_._1311 | -
rxn00549_c: D-Fructose-1,6-bisphosphate 1-phosphohydrolase | H2O + D-fructose-1,6-bisphosphate → Phosphate + D-fructose-6-phosphate | cytosol | 3.1.3.11 | 1256207_._3_._peg_._148 or (1256207_._3_._peg_._1310 or 1256207_._3_._peg_._1946) | -

Genes: 1256207_._3_._peg_._2367, 1256207_._3_._peg_._1311, 1256207_._3_._peg_._148, 1256207_._3_._peg_._1310, 1256207_._3_._peg_._1946, 1256207_._3_._peg_._1963